Glycerophospholipid metabolism in Enterococcus gallinarum EG2 (part 1 of 2)
Subsystem of AGORA2 Enterococcus gallinarum EG2, a genome-scale metabolic model of Enterococcus gallinarum EG2, version 2.01. It holds 157 reactions and 23 genes.

1. 14-methyl-hexa-decanoyl-ACP[acyl-carrier-protein] transferase (AIHPDCOATA), EC 2.3.1.180
   14-methyl-hexa-decanoyl-ACP + Coenzyme A <-> acyl carrier protein + fa12coa,Anteiso-C17:0 CoA Anteisoheptadecanoyl-CoA  (cytosol)
   Genes: g.2381.peg.558

2. 2-methylbutanoyl-CoA[acyl-carrier-protein] transferase (2MBCOATA), EC 2.3.1.180
   2-methylbutanoyl-CoA(4-) + acyl carrier protein <-> 2-methylbutanoyl-ACP,2-methylbutyryl-ACP + Coenzyme A  (cytosol)
   Genes: g.2381.peg.558

3. 12-methyl-tetra-decanoyl-ACP[acyl-carrier-protein] transferase (AIPDCOATA), EC 2.3.1.180
   12-methyl-tetra-decanoyl-ACP + Coenzyme A <-> acyl carrier protein + fa4coa,Anteiso-C15:0 CoA Anteisopentadecanoyl-CoA  (cytosol)
   Genes: g.2381.peg.558

4. 2-methylpropionyl-CoA[acyl-carrier-protein] transferase (IBCOATA), EC 2.3.1.180
   acyl carrier protein + isobutyryl-CoA(4-) <-> 2-methylpropionyl-ACP,isobutyryl-ACP + Coenzyme A  (cytosol)
   Genes: g.2381.peg.558

5. 14-methyl-pentadecanoyl-ACP[acyl-carrier-protein] transferase (IHDCOATA), EC 2.3.1.180
   14-methyl-pentadecanoyl-ACP + Coenzyme A <-> acyl carrier protein + fa6coa,Iso-C16:0 CoA Isohexadecanoyl-CoA  (cytosol)
   Genes: g.2381.peg.558

6. 15-methyl-hexa-decanoyl-ACP[acyl-carrier-protein] transferase (IHPDCOATA), EC 2.3.1.180
   15-methyl-hexa-decanoyl-ACP + Coenzyme A <-> acyl carrier protein + fa11coa, Iso-C17:0 CoA Isoheptadecanoyl-CoA  (cytosol)
   Genes: g.2381.peg.558

7. 13-methyl-tetra-decanoyl-ACP[acyl-carrier-protein] transferase (IPDCOATA), EC 2.3.1.180
   13-methyl-tetra-decanoyl-ACP + Coenzyme A <-> acyl carrier protein + fa3coa,Iso-C15:0 CoA Isopentadecanoyl-CoA  (cytosol)
   Genes: g.2381.peg.558

8. 12-methyl-tridecanoyl-ACP[acyl-carrier-protein] transferase (ITDCOATA), EC 2.3.1.180
   12-methyl-tridecanoyl-ACP + Coenzyme A <-> acyl carrier protein + fa1coa,Iso-C14:0 CoA Isotetradecanoyl-CoA  (cytosol)
   Genes: g.2381.peg.558

9. 3-methylbutanoyl-CoA[acyl-carrier-protein] transferase (IVCOATA), EC 2.3.1.180
   acyl carrier protein + Isovaleryl-CoA <-> 3-methylbutanoyl-ACP,isovaleryl-ACP + Coenzyme A  (cytosol)
   Genes: g.2381.peg.558

10. hexadecanoyl-ACP[acyl-carrier-protein] transferase (PMTCOATA), EC 2.3.1.180
   Coenzyme A + Palmitoyl-ACP (n-C16:0ACP) <-> acyl carrier protein + Palmitoyl-CoA (n-C16:0CoA)  (cytosol)
   Genes: g.2381.peg.558

11. stearyl-ACP[acyl-carrier-protein] transferase (STCOATA), EC 2.3.1.180
   Coenzyme A + Octadecanoyl-ACP (n-C18:0ACP) <-> acyl carrier protein + Stearoyl-CoA (n-C18:0CoA)  (cytosol)
   Genes: g.2381.peg.558

12. tetradecanoyl-ACP[acyl-carrier-protein] transferase (TDCOATA), EC 2.3.1.180
   Coenzyme A + Myristoyl-ACP (n-C14:0ACP) <-> acyl carrier protein + Tetradecanoyl-CoA (n-C14:0CoA)  (cytosol)
   Genes: g.2381.peg.558

13. myristoyl-1-acylglycerol-3-phosphate O-acyltransferase (ACOAAGPAT140), EC 2.3.1.51
   1-tetradecanoyl-sn-glycerol 3-phosphate + Tetradecanoyl-CoA (n-C14:0CoA) -> Coenzyme A + 1,2-ditetradecanoyl-sn-glycerol 3-phosphate  (cytosol)
   Genes: g.2381.peg.946

14. CDP-diacylglycerol synthetase (n-C14:0) (DASYN140), EC 2.7.7.41
   CTP + proton + 1,2-ditetradecanoyl-sn-glycerol 3-phosphate -> CDP-1,2-ditetradecanoylglycerol + Diphosphate  (cytosol)
   Genes: g.2381.peg.263

15. Phosphatidylglycerol synthase (n-C14:0) (PGSA140), EC 2.7.8.5
   CDP-1,2-ditetradecanoylglycerol + Glycerol 3-phosphate -> CMP + proton + Phosphatidylglycerophosphate (ditetradecanoyl, n-C14:0)  (cytosol)
   Genes: g.2381.peg.1358

16. stearoyl-1-acylglycerol-3-phosphate O-acyltransferase (ACOAAGPAT180), EC 2.3.1.51
   1-octadecanoyl-sn-glycerol 3-phosphate + Stearoyl-CoA (n-C18:0CoA) -> Coenzyme A + 1,2-dioctadecanoyl-sn-glycerol 3-phosphate  (cytosol)
   Genes: g.2381.peg.946

17. CDP-diacylglycerol synthetase (n-C18:0) (DASYN180), EC 2.7.7.41
   CTP + proton + 1,2-dioctadecanoyl-sn-glycerol 3-phosphate -> CDP-1,2-dioctadecanoylglycerol + Diphosphate  (cytosol)
   Genes: g.2381.peg.263

18. Phosphatidylglycerol synthase (n-C18:0) (PGSA180), EC 2.7.8.5
   CDP-1,2-dioctadecanoylglycerol + Glycerol 3-phosphate -> CMP + proton + Phosphatidylglycerophosphate (dioctadecanoyl, n-C18:0)  (cytosol)
   Genes: g.2381.peg.1358

19. phosphatidylglycerol phosphate phosphatase (n-C18:0) (PGPP180), EC 3.1.3.27
   Water + Phosphatidylglycerophosphate (dioctadecanoyl, n-C18:0) -> Phosphatidylglycerol (dioctadecanoyl, n-C18:0) + hydrogenphosphate  (cytosol)

20. stearoyl-cardiolipin synthase (CLPNS180), EC 2.7.8.-
   2 Phosphatidylglycerol (dioctadecanoyl, n-C18:0) <-> cardiolipin (tetraoctadecanoyl, n-C18:0) + Glycerol  (cytosol)
   Genes: g.2381.peg.1747 or g.2381.peg.167

21. myristoyl-cardiolipin synthase (CLPNS140), EC 2.7.8.-
   2 Phosphatidylglycerol (ditetradecanoyl, n-C14:0) <-> cardiolipin (tetratetradecanoyl, n-C14:0) + Glycerol  (cytosol)
   Genes: g.2381.peg.1747 or g.2381.peg.167

22. palmitoyl-cardiolipin synthase (CLPNS160), EC 2.7.8.-
   2 Phosphatidylglycerol (dihexadecanoyl, n-C16:0) <-> cardiolipin (tetrahexadecanoyl, n-C16:0) + Glycerol  (cytosol)
   Genes: g.2381.peg.1747 or g.2381.peg.167

23. anteisopentadecanoyl-cardiolipin synthase (CLPNSAI15), EC 2.7.8.-
   2 Phosphatidylglycerol (12-methyl-tetradecanoyl, anteiso-C15) <-> cardiolipin (12-methyl-tetradecanoyl, anteiso-C15) + Glycerol  (cytosol)
   Genes: g.2381.peg.167 or g.2381.peg.1747

24. anteisoheptadecanoyl-cardiolipin synthase (CLPNSAI17), EC 2.7.8.-
   2 Phosphatidylglycerol (14-methyl-hexadecanoyl, anteiso-C17) <-> cardiolipin (14-methyl-hexadecanoyl, anteiso-C17) + Glycerol  (cytosol)
   Genes: g.2381.peg.167 or g.2381.peg.1747

25. isotetradecanoyl-cardiolipin synthase (CLPNSI14), EC 2.7.8.-
   2 Phosphatidylglycerol (12-methyltridecanoyl, iso-C14) <-> cardiolipin (12-methyl-tridecanoyl, iso-C14) + Glycerol  (cytosol)
   Genes: g.2381.peg.167 or g.2381.peg.1747

26. isopentadecanoyl-cardiolipin synthase (CLPNSI15), EC 2.7.8.-
   2 Phosphatidylglycerol (13-methyltetradecanoyl, iso-C15) <-> cardiolipin (13-methyl-tetradecanoyl, iso-C15) + Glycerol  (cytosol)
   Genes: g.2381.peg.1747 or g.2381.peg.167

27. isohexadecanoyl-cardiolipin synthase (CLPNSI16), EC 2.7.8.-
   2 Phosphatidylglycerol (14-methylpentadecanoyl, iso-C16) <-> cardiolipin (14-methyl-pentadecanoyl, iso-C16) + Glycerol  (cytosol)
   Genes: g.2381.peg.1747 or g.2381.peg.167

28. isoheptadecanoyl-cardiolipin synthase (CLPNSI17), EC 2.7.8.-
   2 Phosphatidylglycerol (15-methyl-hexadecanoyl, iso-C17) <-> cardiolipin (15-methyl-hexadecanoyl, iso-C17) + Glycerol  (cytosol)
   Genes: g.2381.peg.1747 or g.2381.peg.167

29. Glycerol dehydrogenase (GLYCDx), EC 1.1.1.6
   Glycerol + Nicotinamide adenine dinucleotide -> glycerone + proton + Nicotinamide adenine dinucleotide - reduced  (cytosol)
   Genes: ((g.2381.peg.1270 or g.2381.peg.1997 or g.2381.peg.2791 or g.2381.peg.1472)) or ((g.2381.peg.1270 or g.2381.peg.1997 or g.2381.peg.1472 or g.2381.peg.2791))

30. Glycerol Kinase (GLYK), EC 2.7.1.30
   ATP + Glycerol -> ADP + Glycerol 3-phosphate + proton  (cytosol)
   Genes: g.2381.peg.872

31. glycerol-3-phosphate acyltransferase (C12:0) (G3PAT120), EC 2.3.1.15
   Dodecanoyl-ACP (n-C12:0ACP) + Glycerol 3-phosphate -> 1-acyl-sn-glycerol 3-phosphate(2-) + acyl carrier protein  (cytosol)
   Genes: (g.2381.peg.483) and (g.2381.peg.1571)

32. 1-tetradecanoyl-sn-glycerol 3-phosphate O-acyltransferase (n-C12:0) (AGPAT120), EC 2.3.1.51
   1-acyl-sn-glycerol 3-phosphate(2-) + Dodecanoyl-ACP (n-C12:0ACP) -> acyl carrier protein + 1,2-didodecanoyl-sn-glycerol 3-phosphate  (cytosol)
   Genes: g.2381.peg.946

33. CDP-diacylglycerol synthetase (n-C12:0) (DASYN120), EC 2.7.7.41
   CTP + proton + 1,2-didodecanoyl-sn-glycerol 3-phosphate -> CDP-1,2-didodecanoylglycerol + Diphosphate  (cytosol)
   Genes: g.2381.peg.263

34. Phosphatidylglycerol synthase (n-C12:0) (PGSA120), EC 2.7.8.5
   CDP-1,2-didodecanoylglycerol + Glycerol 3-phosphate -> CMP + proton + Phosphatidylglycerophosphate (didodecanoyl, n-C12:0)  (cytosol)
   Genes: g.2381.peg.1358

35. Lysophospholipase L1 (2-acylglycerophosphotidate, n-C12:0) (LPLIPAL1A120), EC 3.1.1.5
   1-acyl-sn-glycerol 3-phosphate(2-) + Water -> laurate + Glycerol 3-phosphate + proton  (cytosol)
   Genes: g.2381.peg.1326

36. glycerol-3-phosphate acyltransferase (C14:0) (G3PAT140), EC 2.3.1.15
   Glycerol 3-phosphate + Myristoyl-ACP (n-C14:0ACP) -> 1-tetradecanoyl-sn-glycerol 3-phosphate + acyl carrier protein  (cytosol)
   Genes: (g.2381.peg.1571) and (g.2381.peg.483)

37. 1-tetradecanoyl-sn-glycerol 3-phosphate O-acyltransferase (n-C14:0) (AGPAT140), EC 2.3.1.51
   1-tetradecanoyl-sn-glycerol 3-phosphate + Myristoyl-ACP (n-C14:0ACP) -> acyl carrier protein + 1,2-ditetradecanoyl-sn-glycerol 3-phosphate  (cytosol)
   Genes: g.2381.peg.946

38. Lysophospholipase L1 (2-acylglycerophosphotidate, n-C14:0) (LPLIPAL1A140), EC 3.1.1.5
   1-tetradecanoyl-sn-glycerol 3-phosphate + Water -> Glycerol 3-phosphate + proton + tetradecanoate (n-C14:0)  (cytosol)
   Genes: g.2381.peg.1326

39. glycerol-3-phosphate acyltransferase (C14:1) (G3PAT141), EC 2.3.1.15
   Glycerol 3-phosphate + cis-tetradec-7-enoyl-[acyl-carrier protein] (n-C14:1) -> 1-tetradec-7-enoyl-sn-glycerol 3-phosphate + acyl carrier protein  (cytosol)
   Genes: (g.2381.peg.483) and (g.2381.peg.1571)

40. 1-tetradec-7-enoyl-sn-glycerol 3-phosphate O-acyltransferase (n-C14:1) (AGPAT141), EC 2.3.1.51
   1-tetradec-7-enoyl-sn-glycerol 3-phosphate + cis-tetradec-7-enoyl-[acyl-carrier protein] (n-C14:1) -> acyl carrier protein + 1,2-ditetradec-7-enoyl-sn-glycerol 3-phosphate  (cytosol)
   Genes: g.2381.peg.946

41. CDP-diacylglycerol synthetase (n-C14:1) (DASYN141), EC 2.7.7.41
   CTP + proton + 1,2-ditetradec-7-enoyl-sn-glycerol 3-phosphate -> CDP-1,2-ditetradec-7-enoylglycerol + Diphosphate  (cytosol)
   Genes: g.2381.peg.263

42. Phosphatidylglycerol synthase (n-C14:1) (PGSA141), EC 2.7.8.5
   CDP-1,2-ditetradec-7-enoylglycerol + Glycerol 3-phosphate -> CMP + proton + Phosphatidylglycerophosphate (ditetradec-7-enoyl, n-C14:1)  (cytosol)
   Genes: g.2381.peg.1358

43. Lysophospholipase L1 (2-acylglycerophosphotidate, n-C14:1) (LPLIPAL1A141), EC 3.1.1.5
   1-tetradec-7-enoyl-sn-glycerol 3-phosphate + Water -> Glycerol 3-phosphate + proton + tetradecenoate (n-C14:1)  (cytosol)
   Genes: g.2381.peg.1326

44. glycerol-3-phosphate acyltransferase (C16:0) (G3PAT160), EC 2.3.1.15
   Glycerol 3-phosphate + Palmitoyl-ACP (n-C16:0ACP) -> 1-hexadecanoyl-sn-glycerol 3-phosphate + acyl carrier protein  (cytosol)
   Genes: (g.2381.peg.1571) and (g.2381.peg.483)

45. palmitoyl-1-acylglycerol-3-phosphate O-acyltransferase (ACOAAGPAT160), EC 2.3.1.51
   1-hexadecanoyl-sn-glycerol 3-phosphate + Palmitoyl-CoA (n-C16:0CoA) -> Coenzyme A + 1,2-dihexadecanoyl-sn-glycerol 3-phosphate  (cytosol)
   Genes: g.2381.peg.946

46. CDP-diacylglycerol synthetase (n-C16:0) (DASYN160), EC 2.7.7.41
   CTP + proton + 1,2-dihexadecanoyl-sn-glycerol 3-phosphate -> CDP-1,2-dihexadecanoylglycerol + Diphosphate  (cytosol)
   Genes: g.2381.peg.263

47. Phosphatidylglycerol synthase (n-C16:0) (PGSA160), EC 2.7.8.5
   CDP-1,2-dihexadecanoylglycerol + Glycerol 3-phosphate -> CMP + proton + Phosphatidylglycerophosphate (dihexadecanoyl, n-C16:0)  (cytosol)
   Genes: g.2381.peg.1358

48. 1-hexadecanoyl-sn-glycerol 3-phosphate O-acyltransferase (n-C16:0) (AGPAT160), EC 2.3.1.51
   1-hexadecanoyl-sn-glycerol 3-phosphate + Palmitoyl-ACP (n-C16:0ACP) -> acyl carrier protein + 1,2-dihexadecanoyl-sn-glycerol 3-phosphate  (cytosol)
   Genes: g.2381.peg.946

49. Lysophospholipase L1 (2-acylglycerophosphotidate, n-C16:0) (LPLIPAL1A160), EC 3.1.1.5
   1-hexadecanoyl-sn-glycerol 3-phosphate + Water -> Glycerol 3-phosphate + proton + Hexadecanoate (n-C16:0)  (cytosol)
   Genes: g.2381.peg.1326

50. glycerol-3-phosphate acyltransferase (C16:1) (G3PAT161), EC 2.3.1.15
   Glycerol 3-phosphate + cis-hexadec-9-enoyl-[acyl-carrier protein] (n-C16:1) -> 1-hexadec-9-enoyl-sn-glycerol 3-phosphate + acyl carrier protein  (cytosol)
   Genes: (g.2381.peg.1571) and (g.2381.peg.483)

51. 1-hexadec-7-enoyl-sn-glycerol 3-phosphate O-acyltransferase (n-C16:1) (AGPAT161), EC 2.3.1.51
   1-hexadec-9-enoyl-sn-glycerol 3-phosphate + cis-hexadec-9-enoyl-[acyl-carrier protein] (n-C16:1) -> acyl carrier protein + 1,2-dihexadec-9-enoyl-sn-glycerol 3-phosphate  (cytosol)
   Genes: g.2381.peg.946

52. CDP-diacylglycerol synthetase (n-C16:1) (DASYN161), EC 2.7.7.41
   CTP + proton + 1,2-dihexadec-9-enoyl-sn-glycerol 3-phosphate -> CDP-1,2-dihexadec-9-enoylglycerol + Diphosphate  (cytosol)
   Genes: g.2381.peg.263

53. Phosphatidylglycerol synthase (n-C16:1) (PGSA161), EC 2.7.8.5
   CDP-1,2-dihexadec-9-enoylglycerol + Glycerol 3-phosphate -> CMP + proton + Phosphatidylglycerophosphate (dihexadec-9-enoyl, n-C16:1)  (cytosol)
   Genes: g.2381.peg.1358

54. Lysophospholipase L1 (2-acylglycerophosphotidate, n-C16:1) (LPLIPAL1A161), EC 3.1.1.5
   1-hexadec-9-enoyl-sn-glycerol 3-phosphate + Water -> Glycerol 3-phosphate + proton + Hexadecenoate (n-C16:1)  (cytosol)
   Genes: g.2381.peg.1326

55. glycerol-3-phosphate acyltransferase (C18:0) (G3PAT180), EC 2.3.1.15
   Glycerol 3-phosphate + Octadecanoyl-ACP (n-C18:0ACP) -> 1-octadecanoyl-sn-glycerol 3-phosphate + acyl carrier protein  (cytosol)
   Genes: (g.2381.peg.483) and (g.2381.peg.1571)

56. 1-octadecanoyl-sn-glycerol 3-phosphate O-acyltransferase (n-C18:0) (AGPAT180), EC 2.3.1.51
   1-octadecanoyl-sn-glycerol 3-phosphate + Octadecanoyl-ACP (n-C18:0ACP) -> acyl carrier protein + 1,2-dioctadecanoyl-sn-glycerol 3-phosphate  (cytosol)
   Genes: g.2381.peg.946

57. Phosphatidate phosphatase (n-C18:0) (PAPA180), EC 3.1.3.4
   Water + 1,2-dioctadecanoyl-sn-glycerol 3-phosphate -> 1,2-Diacyl-sn-glycerol (dioctadecanoyl, n-C18:0) + hydrogenphosphate  (cytosol)

58. diacylglycerol kinase (n-C18:0) (DAGK180), EC 2.7.1.107
   1,2-Diacyl-sn-glycerol (dioctadecanoyl, n-C18:0) + ATP -> ADP + proton + 1,2-dioctadecanoyl-sn-glycerol 3-phosphate  (cytosol)
   Genes: g.2381.peg.2297

59. Lysophospholipase L1 (2-acylglycerophosphotidate, n-C18:0) (LPLIPAL1A180), EC 3.1.1.5
   1-octadecanoyl-sn-glycerol 3-phosphate + Water -> Glycerol 3-phosphate + proton + octadecanoate (n-C18:0)  (cytosol)
   Genes: g.2381.peg.1326

60. glycerol-3-phosphate acyltransferase (C18:1) (G3PAT181), EC 2.3.1.15
   Glycerol 3-phosphate + cis-octadec-11-enoyl-[acyl-carrier protein] (n-C18:1) -> 1-octadec-11-enoyl-sn-glycerol 3-phosphate + acyl carrier protein  (cytosol)
   Genes: (g.2381.peg.1571) and (g.2381.peg.483)

61. 1-octadec-7-enoyl-sn-glycerol 3-phosphate O-acyltransferase (n-C18:1) (AGPAT181), EC 2.3.1.51
   1-octadec-11-enoyl-sn-glycerol 3-phosphate + cis-octadec-11-enoyl-[acyl-carrier protein] (n-C18:1) -> acyl carrier protein + 1,2-dioctadec-11-enoyl-sn-glycerol 3-phosphate  (cytosol)
   Genes: g.2381.peg.946

62. CDP-diacylglycerol synthetase (n-C18:1) (DASYN181), EC 2.7.7.41
   CTP + proton + 1,2-dioctadec-11-enoyl-sn-glycerol 3-phosphate -> CDP-1,2-dioctadec-11-enoylglycerol + Diphosphate  (cytosol)
   Genes: g.2381.peg.263

63. Phosphatidylglycerol synthase (n-C18:1) (PGSA181), EC 2.7.8.5
   CDP-1,2-dioctadec-11-enoylglycerol + Glycerol 3-phosphate -> CMP + proton + Phosphatidylglycerophosphate (dioctadec-11-enoyl, n-C18:1)  (cytosol)
   Genes: g.2381.peg.1358

64. Lysophospholipase L1 (2-acylglycerophosphotidate, n-C18:1) (LPLIPAL1A181), EC 3.1.1.5
   1-octadec-11-enoyl-sn-glycerol 3-phosphate + Water -> Glycerol 3-phosphate + proton + octadecenoate (n-C18:1)  (cytosol)
   Genes: g.2381.peg.1326

65. anteisopentadecanoyl-glycerol-3-phosphate O-acyltransferase (G3PATAI15), EC 2.3.1.15
   fa4coa,Anteiso-C15:0 CoA Anteisopentadecanoyl-CoA + Glycerol 3-phosphate + proton -> 1-anteisopentadecanoyl-sn-glycerol 3-phosphate (12-methyl-tetradecanoyl, anteiso-C15) + Coenzyme A  (cytosol)
   Genes: (g.2381.peg.1571) and (g.2381.peg.483)

66. anteisopentadecanoyl-1-acylglycerol-3-phosphate O-acyltransferase (ACOAAGPATAI15), EC 2.3.1.51
   1-anteisopentadecanoyl-sn-glycerol 3-phosphate (12-methyl-tetradecanoyl, anteiso-C15) + fa4coa,Anteiso-C15:0 CoA Anteisopentadecanoyl-CoA -> Coenzyme A + proton + 1,2-dianteisopentadecanoyl-sn-glycerol 3-phosphate (12-methyl-tetradecanoyl, anteiso-C15)  (cytosol)
   Genes: g.2381.peg.946

67. anteisopentadecanoyl-phosphatidate cytidylyltransferase (DASYNAI15), EC 2.7.7.41
   CTP + proton + 1,2-dianteisopentadecanoyl-sn-glycerol 3-phosphate (12-methyl-tetradecanoyl, anteiso-C15) -> CDP-1,2-dianteisopentadecanoylglycerol (12-methyl-tetradecanoyl, anteiso-C15) + Diphosphate  (cytosol)
   Genes: g.2381.peg.263

68. anteisopentadecanoyl-CDPdiacylglycerolsn-glycerol-3-phosphate 3-phosphatidyltransferase (PGSAAI15), EC 2.7.8.5
   CDP-1,2-dianteisopentadecanoylglycerol (12-methyl-tetradecanoyl, anteiso-C15) + Glycerol 3-phosphate -> CMP + proton + Phosphatidylglycerophosphate (12-methyl-tetradecanoyl, anteiso-C15)  (cytosol)
   Genes: g.2381.peg.1358

69. anteisoheptadecanoyl-glycerol-3-phosphate O-acyltransferase (G3PATAI17), EC 2.3.1.15
   fa12coa,Anteiso-C17:0 CoA Anteisoheptadecanoyl-CoA + Glycerol 3-phosphate -> 1-anteisoheptadecanoyl-sn-glycerol 3-phosphate (14-methyl-hexadecanoyl, anteiso-C17) + Coenzyme A  (cytosol)
   Genes: (g.2381.peg.1571) and (g.2381.peg.483)

70. anteisoheptadecanoyl-1-acylglycerol-3-phosphate O-acyltransferase (ACOAAGPATAI17), EC 2.3.1.51
   1-anteisoheptadecanoyl-sn-glycerol 3-phosphate (14-methyl-hexadecanoyl, anteiso-C17) + fa12coa,Anteiso-C17:0 CoA Anteisoheptadecanoyl-CoA -> Coenzyme A + 1,2-dianteisoheptadecanoyl-sn-glycerol 3-phosphate (14-methyl-hexadecanoyl, anteiso-C17)  (cytosol)
   Genes: g.2381.peg.946

71. anteisoheptadecanoyl-phosphatidate cytidylyltransferase (DASYNAI17), EC 2.7.7.41
   CTP + proton + 1,2-dianteisoheptadecanoyl-sn-glycerol 3-phosphate (14-methyl-hexadecanoyl, anteiso-C17) -> CDP-1,2-dianteisoheptadecanoylglycerol (14-methyl-hexadecanoyl, anteiso-C17) + Diphosphate  (cytosol)
   Genes: g.2381.peg.263

72. anteisoheptadecanoyl-CDPdiacylglycerolsn-glycerol-3-phosphate 3-phosphatidyltransferase (PGSAAI17), EC 2.7.8.5
   CDP-1,2-dianteisoheptadecanoylglycerol (14-methyl-hexadecanoyl, anteiso-C17) + Glycerol 3-phosphate -> CMP + proton + Phosphatidylglycerophosphate (14-methyl-hexadecanoyl, anteiso-C17)  (cytosol)
   Genes: g.2381.peg.1358

73. anteisoheptadecanoyl-Phosphatidylglycerophosphate phosphohydrolase (PGPPAI17), EC 3.1.3.27
   Water + Phosphatidylglycerophosphate (14-methyl-hexadecanoyl, anteiso-C17) -> Phosphatidylglycerol (14-methyl-hexadecanoyl, anteiso-C17) + hydrogenphosphate  (cytosol)

74. anteisoheptadecanoyl-CDPdiacylglycerol-serine O-phosphatidyltransferase (PSSAAI17), EC 2.7.8.8
   CDP-1,2-dianteisoheptadecanoylglycerol (14-methyl-hexadecanoyl, anteiso-C17) + L-serine -> CMP + proton + Phosphatidylserine (14-methyl-hexadecanoyl, anteiso-C17)  (cytosol)

75. anteisoheptadecanoyl-phosphatidylserine decarboxylase (PSDAI17), EC 4.1.1.65
   proton + Phosphatidylserine (14-methyl-hexadecanoyl, anteiso-C17) -> Carbon dioxide + Phosphatidylethanolamine (14-methyl-hexadecanoyl, anteiso-C17)  (cytosol)

76. anteisoheptadecanoyl-phosphatidic acid phosphatase (PAAI17P), EC 3.1.3.4
   Water + 1,2-dianteisoheptadecanoyl-sn-glycerol 3-phosphate (14-methyl-hexadecanoyl, anteiso-C17) -> 1,2-Dianteisoheptadecanoyl-sn-glycerol + hydrogenphosphate  (cytosol)

77. anteisoheptadecanoyl-UDP-glucosyltransferase (monoglucosyl) (AIHDUDPMG)
   1,2-Dianteisoheptadecanoyl-sn-glycerol + UDPglucose <-> proton + Monoglucosyl-1,2 dianteisoheptadecanoylglycerol + UDP  (cytosol)

78. anteisoheptadecanoyl-UDP-glucosyltransferase (diglucosyl) (AIHDUPDG)
   Monoglucosyl-1,2 dianteisoheptadecanoylglycerol + UDPglucose <-> Diglucosyl-1,2 dianteisoheptadecanoylglycerol + proton + UDP  (cytosol)

79. anteisoheptadecanoyl-Diacylglycerol kinase (IAHDGK), EC 2.7.1.107
   1,2-Dianteisoheptadecanoyl-sn-glycerol + ATP -> ADP + proton + 1,2-dianteisoheptadecanoyl-sn-glycerol 3-phosphate (14-methyl-hexadecanoyl, anteiso-C17)  (cytosol)
   Genes: g.2381.peg.2297

80. isotetradecanoyl-glycerol-3-phosphate O-acyltransferase (G3PATI14), EC 2.3.1.15
   Glycerol 3-phosphate + proton + fa1coa,Iso-C14:0 CoA Isotetradecanoyl-CoA -> 1-isotetradecanoyl-sn-glycerol 3-phosphate (12-methyl-tridecanoyl, iso-C14) + Coenzyme A  (cytosol)
   Genes: (g.2381.peg.483) and (g.2381.peg.1571)